Pathway: Nucleotide metabolism - Qipengyuania citrea
KEGG pathway qci01232
Organism: Qipengyuania citrea (Prokaryotes > Bacteria > Alphaproteobacteria > Qipengyuania)
Derived from the reference map by orthology, which does not show that the pathway is active here.
Class: Pathway map

[Deoxyribonucleotide biosynthesis, ADP/GDP/CDP/UDP => dATP/dGTP/dCTP/dUTP (module M00053, complete in this genome)]
Step 1: ADP => dADP. dADP + Thioredoxin disulfide + H2O <=> Thioredoxin + ADP (R02017, EC 1.17.4.1). Catalysed by ribonucleoside-diphosphate reductase alpha chain: NCF85_15980; ribonucleoside-diphosphate reductase beta chain: NCF85_16010.
Step 2: dADP <=> dATP. ATP + dADP <=> ADP + dATP (R01137, EC 2.7.4.6). Catalysed by nucleoside-diphosphate kinase: ndk (NCF85_03120).
Step 3: New starting compound: GDP => dGDP. dGDP + Thioredoxin disulfide + H2O <=> GDP + Thioredoxin (R02019, EC 1.17.4.1). Catalysed by ribonucleoside-diphosphate reductase alpha chain: NCF85_15980; ribonucleoside-diphosphate reductase beta chain: NCF85_16010.
Step 4: dGDP <=> dGTP. ATP + dGDP <=> ADP + dGTP (R01857, EC 2.7.4.6). Catalysed by nucleoside-diphosphate kinase: ndk.
Step 5: New starting compound: CDP => dCDP. dCDP + Thioredoxin disulfide + H2O <=> Thioredoxin + CDP (R02024, EC 1.17.4.1). Catalysed by ribonucleoside-diphosphate reductase alpha chain: NCF85_15980; ribonucleoside-diphosphate reductase beta chain: NCF85_16010.
Step 6: dCDP <=> dCTP. ATP + dCDP <=> ADP + dCTP (R02326, EC 2.7.4.6). Catalysed by nucleoside-diphosphate kinase: ndk.
Step 7: New starting compound: UDP <=> dUDP. dUDP + Thioredoxin disulfide + H2O <=> Thioredoxin + UDP (R02018, EC 1.17.4.1). Catalysed by ribonucleoside-diphosphate reductase alpha chain: NCF85_15980; ribonucleoside-diphosphate reductase beta chain: NCF85_16010.
Step 8: dUDP <=> dUTP. ATP + dUDP <=> ADP + dUTP (R02331, EC 2.7.4.6). Catalysed by nucleoside-diphosphate kinase: ndk.

[Pyrimidine deoxyribonucleotide biosynthesis, UDP => dTTP (module M00938, complete in this genome)]
Step 1: UDP <=> dUDP. Reaction R02018 (NCF85_15980, NCF85_16010), as in step 7 of module M00053.
Step 2: dUDP <=> dUTP. Reaction R02331 (ndk), as in step 8 of module M00053.
Step 3: dUTP => dUMP. dUTP + H2O <=> dUMP + Diphosphate (R02100, EC 3.6.1.23). Catalysed by dUTP diphosphatase: dut (NCF85_11515).
Step 4: dUMP => dTMP. dUMP + 5,10-Methylenetetrahydrofolate <=> Dihydrofolate + dTMP (R02101, EC 2.1.1.45). Catalysed by thymidylate synthase: thyA (NCF85_04880).
Step 5: dTMP => dTDP. ATP + dTMP <=> ADP + dTDP (R02094, EC 2.7.4.9). Catalysed by dTMP kinase: tmk (NCF85_05830).
Step 6: dTDP <=> dTTP. ATP + dTDP <=> ADP + dTTP (R02093, EC 2.7.4.6). Catalysed by nucleoside-diphosphate kinase: ndk.

[Guanine ribonucleotide biosynthesis, IMP => GDP,GTP (module M00050, complete in this genome)]
Step 1: IMP => Xanthosine 5'-phosphate. IMP + NAD+ + H2O <=> Xanthosine 5'-phosphate + NADH + H+ (R01130, EC 1.1.1.205). Catalysed by IMP dehydrogenase: guaB (NCF85_07050).
Step 2: Xanthosine 5'-phosphate => GMP. ATP + Xanthosine 5'-phosphate + Ammonia <=> AMP + Diphosphate + GMP (R01230, EC 6.3.5.2). Catalysed by GMP synthase (glutamine-hydrolysing): guaA (NCF85_15920). Alternatively: ATP + Xanthosine 5'-phosphate + L-Glutamine + H2O <=> AMP + Diphosphate + GMP + L-Glutamate (R01231, EC 6.3.5.2). Catalysed by GMP synthase (glutamine-hydrolysing): guaA.
Step 3: GMP <=> GDP. ATP + GMP <=> ADP + GDP (R00332, EC 2.7.4.8). Catalysed by guanylate kinase: gmk (NCF85_00715).
Step 4: GDP <=> GTP. ATP + GDP <=> ADP + GTP (R00330, EC 2.7.4.6). Catalysed by nucleoside-diphosphate kinase: ndk.

[Pyrimidine ribonucleotide biosynthesis, UMP => UDP/UTP,CDP/CTP (module M00052, complete in this genome)]
Step 1: UMP <=> UDP. ATP + UMP <=> ADP + UDP (R00158, EC 2.7.4.22). Catalysed by uridylate kinase: pyrH (NCF85_08770).
Step 2: UDP <=> UTP. ATP + UDP <=> ADP + UTP (R00156, EC 2.7.4.6). Catalysed by nucleoside-diphosphate kinase: ndk.
Step 3: UTP => CTP. ATP + UTP + Ammonia <=> ADP + Orthophosphate + CTP (R00571, EC 6.3.4.2). Catalysed by CTP synthase: NCF85_06500. Alternatively: ATP + UTP + L-Glutamine + H2O <=> ADP + Orthophosphate + CTP + L-Glutamate (R00573, EC 6.3.4.2). Catalysed by CTP synthase: NCF85_06500.
Step 4: CTP <=> CDP. ATP + CDP <=> ADP + CTP (R00570, EC 2.7.4.6). Catalysed by nucleoside-diphosphate kinase: ndk.

[Adenine ribonucleotide degradation, AMP => Urate (module M00958, complete in this genome)]
Step 1: AMP => IMP. Reaction R00181. No gene is listed for this step.
Step 2: IMP => Inosine. IMP + H2O <=> Inosine + Orthophosphate (R01126, EC 3.1.3.5). Catalysed by 5'/3'-nucleotidase: surE (NCF85_01565).
Step 3: From the substrate of step 1: AMP => Adenosine. AMP + H2O <=> Adenosine + Orthophosphate (R00183, EC 3.1.3.5). Catalysed by 5'/3'-nucleotidase: surE.
Step 4: Adenosine => Inosine. Adenosine + H2O <=> Inosine + Ammonia (R01560, EC 3.5.4.4). Catalysed by purine-nucleoside/S-methyl-5'-thioadenosine phosphorylase / adenosine deaminase: pgeF (NCF85_14265).
Step 5: Inosine <=> Hypoxanthine. Inosine + Orthophosphate <=> Hypoxanthine + alpha-D-Ribose 1-phosphate (R01863, EC 2.4.2.1). Catalysed by purine-nucleoside/S-methyl-5'-thioadenosine phosphorylase / adenosine deaminase: pgeF.
Step 6: Hypoxanthine => Xanthine. Hypoxanthine + NAD+ + H2O <=> Xanthine + NADH + H+ (R01768, EC 1.17.1.4). Catalysed by xanthine dehydrogenase YagR molybdenum-binding subunit: NCF85_00430, NCF85_10390; xanthine dehydrogenase YagS FAD-binding subunit: NCF85_00425, NCF85_10385; xanthine dehydrogenase YagT iron-sulfur-binding subunit: paoA (NCF85_00420), NCF85_10380.
Step 7: Xanthine => Urate. Xanthine + NAD+ + H2O <=> Urate + NADH + H+ (R02103, EC 1.17.1.4). Catalysed by xanthine dehydrogenase YagR molybdenum-binding subunit: NCF85_00430, NCF85_10390; xanthine dehydrogenase YagS FAD-binding subunit: NCF85_00425, NCF85_10385; xanthine dehydrogenase YagT iron-sulfur-binding subunit: paoA, NCF85_10380.

[Adenine ribonucleotide biosynthesis, IMP => ADP,ATP (module M00049, complete in this genome)]
Step 1: IMP => N6-(1,2-Dicarboxyethyl)-AMP. GTP + IMP + L-Aspartate <=> GDP + Orthophosphate + N6-(1,2-Dicarboxyethyl)-AMP (R01135, EC 6.3.4.4). Catalysed by adenylosuccinate synthase: NCF85_02520.
Step 2: N6-(1,2-Dicarboxyethyl)-AMP => AMP. N6-(1,2-Dicarboxyethyl)-AMP <=> Fumarate + AMP (R01083, EC 4.3.2.2). Catalysed by adenylosuccinate lyase: purB (NCF85_07545).
Step 3: AMP <=> ADP. ATP + AMP <=> 2 ADP (R00127, EC 2.7.4.3). Catalysed by adenylate kinase: NCF85_04075.
Step 4: ADP <=> ATP. ATP + NDP <=> ADP + Nucleoside triphosphate (R00331, EC 2.7.4.6). Catalysed by nucleoside-diphosphate kinase: ndk.

[Guanine ribonucleotide degradation, GMP => Urate (module M00959, partly present)]
Step 1: GMP => Guanosine. GMP + H2O <=> Guanosine + Orthophosphate (R01227, EC 3.1.3.5). Catalysed by 5'/3'-nucleotidase: surE.
Step 2: Guanosine <=> Guanine. Guanosine + Orthophosphate <=> Guanine + alpha-D-Ribose 1-phosphate (R02147, EC 2.4.2.1). Catalysed by purine-nucleoside/S-methyl-5'-thioadenosine phosphorylase / adenosine deaminase: pgeF.
Step 3: Guanine => Xanthine. Reaction R01676. No gene is listed for this step.
Step 4: Xanthine => Urate. Reaction R02103 (NCF85_00430, NCF85_10390, NCF85_00425, NCF85_10385, paoA, NCF85_10380), as in step 7 of module M00958.

[Further reactions]
AMP => Adenine. AMP + H2O <=> Adenine + D-Ribose 5-phosphate (R00182, EC 3.2.2.4). Catalysed by AMP nucleosidase: NCF85_07325.
Adenine <=> AMP. AMP + Diphosphate <=> Adenine + 5-Phospho-alpha-D-ribose 1-diphosphate (R00190, EC 2.4.2.7). Catalysed by adenine phosphoribosyltransferase: NCF85_14245.
dGTP => Deoxyguanosine. dGTP + H2O <=> Deoxyguanosine + Triphosphate (R01856, EC 3.1.5.1). Catalysed by dGTPase: NCF85_02835.
dGMP => Deoxyguanosine. dGMP + H2O <=> Deoxyguanosine + Orthophosphate (R01968, EC 3.1.3.5). Catalysed by 5'/3'-nucleotidase: surE.
dGMP <=> dGDP. ATP + dGMP <=> ADP + dGDP (R02090, EC 2.7.4.8). Catalysed by guanylate kinase: gmk.
UMP => Uridine. UMP + H2O <=> Uridine + Orthophosphate (R00963, EC 3.1.3.5). Catalysed by 5'/3'-nucleotidase: surE.
CMP => Cytidine. CMP + H2O <=> Cytidine + Orthophosphate (R00511, EC 3.1.3.5). Catalysed by 5'/3'-nucleotidase: surE.
CMP <=> CDP. ATP + CMP <=> ADP + CDP (R00512, EC 2.7.4.25). Catalysed by CMP/dCMP kinase: NCF85_07475.
Cytidine => Uridine. Cytidine + H2O <=> Uridine + Ammonia (R01878, EC 3.5.4.5). Catalysed by cytidine deaminase: NCF85_11120.
dUMP => dUDP. ATP + dUMP <=> ADP + dUDP (R02098, EC 2.7.4.9). Catalysed by dTMP kinase: tmk.
dUMP => Deoxyuridine. dUMP + H2O <=> Deoxyuridine + Orthophosphate (R02102, EC 3.1.3.5). Catalysed by 5'/3'-nucleotidase: surE.
Deoxyuridine => dUMP. ATP + Deoxyuridine <=> ADP + dUMP (R02099, EC 2.7.1.21). Catalysed by thymidine kinase: NCF85_10040.
dCMP => Deoxycytidine. dCMP + H2O <=> Deoxycytidine + Orthophosphate (R01664, EC 3.1.3.5). Catalysed by 5'/3'-nucleotidase: surE.
dCMP <=> dCDP. ATP + dCMP <=> ADP + dCDP (R01665, EC 2.7.4.25). Catalysed by CMP/dCMP kinase: NCF85_07475.
Deoxycytidine => Deoxyuridine. Deoxycytidine + H2O <=> Deoxyuridine + Ammonia (R02485, EC 3.5.4.5). Catalysed by cytidine deaminase: NCF85_11120.
dCTP => dUTP. dCTP + H2O <=> dUTP + Ammonia (R02325, EC 3.5.4.13). Catalysed by dCTP deaminase: dcd (NCF85_00110), NCF85_16020.
dTMP => Thymidine. dTMP + H2O <=> Thymidine + Orthophosphate (R01569, EC 3.1.3.5). Catalysed by 5'/3'-nucleotidase: surE.
Thymidine => dTMP. ATP + Thymidine <=> ADP + dTMP (R01567, EC 2.7.1.21). Catalysed by thymidine kinase: NCF85_10040.
Thymidine <=> Thymine. Thymidine + Orthophosphate <=> Thymine + 2-Deoxy-D-ribose 1-phosphate (R01570, EC 2.4.2.4). Catalysed by thymidine phosphorylase: NCF85_16900.
dTTP => dTMP. dTTP + H2O <=> dTMP + Diphosphate (R11323, EC 3.6.1.9, 3.6.1.-). Catalysed by nucleoside triphosphate diphosphatase: mazG (NCF85_06330); nucleoside triphosphate pyrophosphatase: NCF85_02935, NCF85_14765.
Adenosine <=> Adenine. Adenosine + Orthophosphate <=> Adenine + alpha-D-Ribose 1-phosphate (R01561, EC 2.4.2.1). Catalysed by purine-nucleoside/S-methyl-5'-thioadenosine phosphorylase / adenosine deaminase: pgeF.
Xanthosine 5'-phosphate => Xanthosine. Xanthosine 5'-phosphate + H2O <=> Xanthosine + Orthophosphate (R02719, EC 3.1.3.5). Catalysed by 5'/3'-nucleotidase: surE.
ATP => AMP. ATP + H2O <=> AMP + Diphosphate (R00087, EC 3.6.1.9). Catalysed by nucleoside triphosphate diphosphatase: mazG.
GTP => GMP. GTP + H2O <=> GMP + Diphosphate (R00426, EC 3.6.1.9). Catalysed by nucleoside triphosphate diphosphatase: mazG.
UTP => UMP. UTP + H2O <=> UMP + Diphosphate (R00662, EC 3.6.1.9, 3.6.1.-). Catalysed by nucleoside triphosphate diphosphatase: mazG; nucleoside triphosphate pyrophosphatase: NCF85_02935, NCF85_14765.
CTP => CMP. CTP + H2O <=> CMP + Diphosphate (R00515, EC 3.6.1.9, 3.6.1.-). Catalysed by nucleoside triphosphate diphosphatase: mazG; nucleoside triphosphate pyrophosphatase: NCF85_02935, NCF85_14765.
XTP => Xanthosine 5'-phosphate. XTP + H2O <=> Xanthosine 5'-phosphate + Diphosphate (R02720, EC 3.6.1.66). Catalysed by XTP/dITP diphosphohydrolase: rdgB (NCF85_06280).
dIDP <=> dITP. ATP + dIDP <=> ADP + dITP (R03530, EC 2.7.4.6). Catalysed by nucleoside-diphosphate kinase: ndk.
dITP => 2'-Deoxyinosine 5'-phosphate. dITP + H2O <=> 2'-Deoxyinosine 5'-phosphate + Diphosphate (R03531, EC 3.6.1.66). Catalysed by XTP/dITP diphosphohydrolase: rdgB.
2'-Deoxyinosine 5'-phosphate => Deoxyinosine. 2'-Deoxyinosine 5'-phosphate + H2O <=> Deoxyinosine + Orthophosphate (R12958, EC 3.1.3.5). Catalysed by 5'/3'-nucleotidase: surE.
IDP <=> ITP. ATP + IDP <=> ADP + ITP (R00722, EC 2.7.4.6). Catalysed by nucleoside-diphosphate kinase: ndk.
dAMP <=> dADP. ATP + dAMP <=> ADP + dADP (R01547, EC 2.7.4.3). Catalysed by adenylate kinase: NCF85_04075.
dAMP => Deoxyadenosine. dAMP + H2O <=> Deoxyadenosine + Orthophosphate (R02088, EC 3.1.3.5). Catalysed by 5'/3'-nucleotidase: surE.

[Modules complete in this genome]
Adenine ribonucleotide biosynthesis, IMP => ADP,ATP (M00049)
Guanine ribonucleotide biosynthesis, IMP => GDP,GTP (M00050)
Pyrimidine ribonucleotide biosynthesis, UMP => UDP/UTP,CDP/CTP (M00052)
Deoxyribonucleotide biosynthesis, ADP/GDP/CDP/UDP => dATP/dGTP/dCTP/dUTP (M00053)
Pyrimidine deoxyribonucleotide biosynthesis, UDP => dTTP (M00938)
Adenine ribonucleotide degradation, AMP => Urate (M00958)
